iVnat (biosustain/iVnat), a genome-scale metabolic model of an organism or community that the file does not name: subsystems with one or two reactions
The model file names no subsystems; reactions are grouped by the subsystem or pathway that their identifiers have in BiGG, VMH, KEGG or MetaCyc, so a group may be only a fragment of its pathway.

- NAD + R 1 2 Propanediol ⇌ NADH + H plus + D_Lactaldehyde in the cytosol_0. Propane 1 2 diol NAD plus oxidoreductase (EC 1.1.1.77), encoded by PN96_RS21820_CDS_1.
Subsystem: methylglyoxal degradation VI

- H2O + Isochorismate → 2 3 Dihydroxy 2 3 dihydrobenzoate + Pyruvate in the cytosol_0. Isochorismate pyruvate-hydrolase (EC 3.3.2.1), encoded by PN96_RS03850 or PN96_RS09210_CDS_1.
Subsystem: Biosynthesis of siderophore group nonribosomal peptides

- 2 H plus + H2O + Thiocyanate ⇌ NH3 + Carbonyl_sulfide in the cytosol_0. thiocyanate aminohydrolase (EC 3.5.5.8), encoded by PN96_RS11660.
Subsystem: thiocyanate degradation II

- Cosmetin + UDP_apiose ⇌ UDP + Apiin in the cytosol_0. UDP apiose apigenin 7 O beta D glucoside 2 O beta D apiofuranosyltransferase (EC 2.4.2.25), encoded by PN96_RS10705.
Subsystem: Flavone and flavonol biosynthesis

- S_Ribosylhomocysteine → Homocysteine + 4 5 dihydroxy 2 3 pentanedione in the cytosol_0. S ribosylhomocysteine lyase (EC 4.4.1.21), encoded by PN96_RS01275_CDS_1 or PN96_RS01275.
Subsystem: S-adenosyl-L-methionine cycle I

- H plus + 6_Oxohexanoate ⇌ H2O + Cyclohexan 1 2 dione in the cytosol_0. cyclohexane 1 2 dione acylhydrolase decyclizing (EC 3.7.1.11), encoded by PN96_RS06765.
- Cyclohexanamine + H2O + O2 ⇌ NH3 + H2O2 + Cyclohexanone in the cytosol_0. Cyclohexylamine:oxygen oxidoreductase (deaminating) (EC 1.4.3.12), encoded by PN96_RS01015 or PN96_RS01015_CDS_1.
Subsystem: Caprolactam degradation

- H plus + H2O + Guanosine ⇌ NH3 + Xanthosine in the cytosol_0. Guanosine aminohydrolase (EC 3.5.4.15), encoded by PN96_RS07870.
Subsystem: superpathway of purines degradation in plants

- Putrescine + Spermidine ⇌ Homospermidine + 1 3 Propanediamine in the cytosol_0. Spermidine putrescine 4 aminobutyltransferase propane 1 3 diamine forming (EC 2.5.1.44, 2.5.1.45), encoded by PN96_RS14975_CDS_1 or PN96_RS14975.
Subsystem: homospermidine biosynthesis

- Ubiquinone_8 + Glycerol 3 phosphate → Ubiquinol_8 + Glycerone_phosphate in the cytosol_0. sn glycerol 3 phosphate ubiquinone 8 oxidoreductase (EC 1.1.5.3, 1.1.99.5), encoded by PN96_RS01970.
- 2 Demethylmenaquinone 8 + Glycerol 3 phosphate → 2 Demethylmenaquinol 8 + Glycerone_phosphate in the cytosol_0. anaerobic glycerol 3 phosphate dehydrogenase (EC 1.1.5.3, 1.1.99.5), encoded by PN96_RS01970.
Subsystem: glycerol-3-phosphate to cytochrome bo oxidase electron transfer

- D Arabinose5 phosphate ⇌ D Ribulose5 phosphate in the cytosol_0. D arabinose 5 phosphate aldose ketose isomerase (EC 5.3.1.13), encoded by PN96_RS00515.
Subsystem: superpathway of (Kdo)2-lipid A biosynthesis

- PPi + H2O → H plus + 2 Phosphate in the cytosol_0. diphosphate phosphohydrolase (EC 3.6.1.1), encoded by (PN96_RS07785_CDS_1 or PN96_RS07785) or PN96_RS11910 or PN96_RS11510_CDS_1.
Subsystem: (aminomethyl)phosphonate degradation

- Fluoroacetaldehyde + H2O + NAD ⇌ NADH + HFA + 2 H plus in the cytosol_0. fluoroacetaldehyde:NAD+ oxidoreductase (EC 1.2.1.69), encoded by PN96_RS14830_CDS_1.
- L_Threonine + Fluoroacetaldehyde ⇌ 4 Fluoro L threonine + Acetaldehyde in the cytosol_0. fluoroacetaldehyde:L-threonine aldehydetransferase (EC 2.2.1.8), encoded by PN96_RS02050_CDS_1.
Subsystem: fluoroacetate and fluorothreonine biosynthesis

- 3 H plus + ADP L glycero D manno heptose + kdo2 lipid a ⇌ heptosyl kdo2 lipidA + ADP in the cytosol_0. heptosyltransferase I (LPS core synthesis) (EC 2.4.-.-), encoded by PN96_RS12575.
- heptosyl kdo2 lipidA + ADP L glycero D manno heptose ⇌ heptosyl heptosyl kdo2 lipidA + ADP in the cytosol_0. heptosyltransferase II (LPS core synthesis) (EC 2.-.-.-), encoded by PN96_RS12530.
Subsystem: Lipid A-core biosynthesis (E. coli K-12)

- Kievitone_hydrate ⇌ H2O + Kievitone in the cytosol_0. Kievitone-hydrate hydro-lyase (EC 4.2.1.95), encoded by PN96_RS01460.
Subsystem: kievitone detoxification

- 2 Putrescine ⇌ NH3 + Homospermidine in the cytosol_0. Putrescine:putrescine 4-aminobutyltransferase (ammonia-forming) (EC 2.5.1.44), encoded by PN96_RS14975_CDS_1 or PN96_RS14975.
Subsystem: Tropane, piperidine and pyridine alkaloid biosynthesis

- H2O + 6 Oxo 2 hydroxycyclohexane 1 carboxyl CoA ⇌ H plus + 3 Hydroxypimelyl CoA in the cytosol_0. rxn03872 (EC 3.1.2.-, 3.7.1.21), encoded by PN96_RS16725_CDS_1 or PN96_RS16725.
Subsystem: anaerobic aromatic compound degradation (Thauera aromatica)

- 2 Fe2 plus + H plus + NAD ⇌ NADH + 2 fe3 in the cytosol_0. Fe2 plus NAD plus oxidoreductase (EC 1.16.1.7), encoded by PN96_RS22840.
Subsystem: iron reduction and absorption

- D Mucic acid → H2O + 5 Dehydro 4 deoxy D glucarate in the cytosol_0. galactarate hydro lyase 5 dehydro 4 deoxy D glucarate forming (EC 4.2.1.42), encoded by PN96_RS12400_CDS_1 or PN96_RS12400 or PN96_RS03705.
- H2O + L_Gulonolactone ⇌ Gulonate + H plus in the cytosol_0. L-Gulono-1,4-lactone lactonohydrolase (EC 3.1.1.17, 3.1.1.25), encoded by PN96_RS18380_CDS_1 or PN96_RS09875_CDS_1.
Subsystem: Ascorbate and aldarate metabolism

- 2 Deoxy D gluconate + NAD ⇌ NADH + H plus + 3 Dehydro 2 deoxy D gluconate in the cytosol_0. 2-deoxy-D-gluconate 3-dehydrogenase (EC 1.1.1.125), encoded by PN96_RS17935 or PN96_RS16755 or PN96_RS16755_CDS_1.
Subsystem: 2-deoxy-D-glucose 6-phosphate degradation

- Spermidine + Acetyl_CoA → CoA + H plus + N1_Acetylspermidine in the cytosol_0. Spermidine acetyltransferase (EC 2.3.1.57), encoded by PN96_RS23155 or PN96_RS23155_CDS_1 or PN96_RS04870.
Subsystem: spermine and spermidine degradation I

- H2O + beta_Alanopine + NAD ⇌ NADH + beta_Alanine + H plus + Pyruvate in the cytosol_0. N D 1 carboxyethyl beta alanine NAD plus oxidoreductase beta alanine forming (EC 1.5.1.26), encoded by PN96_RS11815.
Subsystem: pyruvate fermentation to opines

- 4 H plus + 4 Coumaroyl CoA + 3 Malonyl_CoA + NADPH ⇌ 4 CoA + 3 CO2 + Isoliquiritigenin + H2O + NADP in the cytosol_0. malonyl-CoA:4-coumaroyl-CoA malonyltransferase (cyclizing, reducing) (EC 1.3.1.-, 2.3.1.170, 2.3.1.74), encoded by PN96_RS18565_CDS_1 or PN96_RS18955_CDS_1.
Subsystem: Flavonoid biosynthesis

- L 3 Cyanoalanine + L_Glutamate ⇌ gamma Glutamyl beta cyanoalanine + H2O in the cytosol_0. (5-Glutamyl)-peptide:amino-acid 5-glutamyltransferase (EC 2.3.2.2), encoded by PN96_RS13920 or PN96_RS06395.
- Z Phenylacetaldehyde oxime ⇌ Benzyl_cyanide + H2O in the cytosol_0. (Z)-phenylacetaldehyde-oxime hydro-lyase (EC 4.99.1.7), encoded by PN96_RS15120 or PN96_RS15120_CDS_1 or PN96_RS23260_CDS_1 or PN96_RS23260.
Subsystem: Cyanoamino acid metabolism

- CO2 + Acetophenone ⇌ H plus + Benzoyl_acetate in the cytosol_0. acetophenone carbon dioxide ligase ADP forming (EC 6.4.1.-, 6.4.1.8), encoded by PN96_RS21775_CDS_1 or PN96_RS19295_CDS_1.
Subsystem: Ethylbenzene degradation

- 2 Sucrose ⇌ D_Glucose + 1F beta D Fructosylsucrose in the cytosol_0. sucrose sucrose 1 beta D fructosyltransferase (EC 2.4.1.99), encoded by PN96_RS17495_CDS_1 or PN96_RS17495.
Subsystem: fructan biosynthesis

- H2O + Dehydroepiandrosterone_sulfate ⇌ H plus + DHA + Sulfate in the cytosol_0. 3beta-Hydroxyandrost-5-en-17-one 3-sulfate sulfohydrolase (EC 3.1.6.2), encoded by PN96_RS16210.
Subsystem: Steroid hormone biosynthesis

- Glycerol [cytosol_0] ⇌ Glycerol [extracellular_0]. glycerol transport in/out via diffusion reversible, encoded by PN96_RS01985.
Subsystem: glycerol degradation I

- ATP + Dephospho_CoA ⇌ Adenine + 2 5 triphosphoribosyl 3 dephospho CoA in the cytosol_0. ATP 3 dephospho CoA 5 triphosphoribosyltransferase (EC 2.4.2.52, 2.7.8.25), encoded by PN96_RS02470 or PN96_RS02470_CDS_1.
Subsystem: citrate lyase activation

- Muconolactone ⇌ cis cis Muconate + H plus in the cytosol_0. 2,5-Dihydro-5-oxofuran-2-acetate lyase (decyclizing) (EC 5.5.1.1), encoded by PN96_RS18585_CDS_1 or PN96_RS19250 or PN96_RS18585.
- Muconolactone ⇌ 3 oxoadipate enol lactone in the cytosol_0. 5 oxo 2 5 dihydrofuran 2 acetate delta3 delat2 isomerase (EC 5.3.3.4), encoded by PN96_RS18590.
Subsystem: catechol degradation to beta-ketoadipate

- strcoa + Glycerol 3 phosphate → CoA + 1 octadecanoyl sn glycerol 3 phosphate in the cytosol_0. acyl CoA sn glycerol 3 phosphate 1 O acyltransferase (EC 2.3.1.15), encoded by PN96_RS14235 or (PN96_RS03540 and PN96_RS11590).
Subsystem: superpathway of phospholipid biosynthesis I (bacteria)

- L_Arginine + Glyceraldehyde3_phosphate ⇌ L N2 2 Carboxyethylarginine + H plus + Phosphate in the cytosol_0. rxn03762 (EC 2.5.1.66), encoded by PN96_RS00555 or PN96_RS00555_CDS_1.
Subsystem: Clavulanic acid biosynthesis

- Resacetophenone + O2 ⇌ 4_Hydroxybenzoate + 2 H plus + Formate in the cytosol_0. 2,4'-dihydroxyacetophenone oxidoreductase (C-C-bond-cleaving) (EC 1.13.11.41), encoded by PN96_RS17940_CDS_1 or PN96_RS17940.
Subsystem: Bisphenol degradation

- 15S_HPETE + 2 GSH ⇌ Oxidized_glutathione + 15S_HETE + H2O in the cytosol_0. Glutathione: 15-HPETE oxidoreductase (EC 1.11.1.9), encoded by PN96_RS18100 or PN96_RS18100_CDS_1.
- 2 GSH + 5S_HPETE ⇌ Oxidized_glutathione + H2O + 5_HETE in the cytosol_0. Glutathione: 5-HPETE oxidoreductase (EC 1.11.1.9), encoded by PN96_RS18100_CDS_1 or PN96_RS18100.
Subsystem: Arachidonic acid metabolism

- Lipoate + ATP ⇌ PPi + Lipoyl_AMP in the cytosol_0. ATP:lipoate adenylyltransferase (EC 2.7.7.63), encoded by PN96_RS17970.
Subsystem: Lipoic acid metabolism

- S Adenosyl L methionine + 16 Methoxy 2 3 dihydro 3 hydroxytabersonine ⇌ Deacetoxyvindoline + S Adenosyl homocysteine + H plus in the cytosol_0. S Adenosyl L methionine 16 methoxy 2 3 dihydro 3 hydroxytabersonine N methyltransferase (EC 2.1.1.99), encoded by PN96_RS01415_CDS_1 or PN96_RS01415.
Subsystem: Indole alkaloid biosynthesis

- ATP + Phytate ⇌ 5 PP InsP5 + ADP in the cytosol_0. ATP 1D myo inositol hexakisphosphate 5 phosphotransferase (EC 2.7.4.21), encoded by PN96_RS03665_CDS_1.
- ATP + Phytate ⇌ 1 Diphosinositol pentakisphosphate + ADP in the cytosol_0. ATP:1D-myo-inositol-hexakisphosphate phosphotransferase (EC 2.7.4.21), encoded by PN96_RS03665_CDS_1.
Subsystem: inositol diphosphates biosynthesis

- 2 O2 + 2 H plus → H2O2 + O2 in the cytosol_0. Superoxide:superoxide oxidoreductase (EC 1.15.1.1), encoded by (PN96_RS03250_CDS_1 or PN96_RS03250) or PN96_RS15615.
Subsystem: superoxide radicals degradation

- H2O + GTP → H plus + 7 8 Dihydroneopterin 3 triphosphate + Formate in the cytosol_0. GTP 7,8-8,9-dihydrolase (EC 3.5.4.16), encoded by PN96_RS18455.
- 1 4 Dihydroxy 2 naphthoate + Farnesylfarnesylgeraniol → PPi + CO2 + 2 Demethylmenaquinol 8 in the cytosol_0. 1,4-dihydroxy-2-naphthoate octaprenyltransferase (EC 2.5.1.74), encoded by unknown gene.
Subsystem: superpathway of chorismate metabolism

- Choline_sulfate + H2O → H plus + Sulfate + Choline in the cytosol_0. Choline sulfate sulfohydrolase (EC 3.1.6.6), encoded by PN96_RS16210.
Subsystem: choline-O-sulfate degradation

- Ubiquinone_8 + L_Malate → Ubiquinol_8 + Oxaloacetate in the cytosol_0. FAD dependent malate dehydrogenase (EC 1.1.5.4, 1.1.99.16), encoded by PN96_RS19725 or PN96_RS06560.
Subsystem: TCA cycle VII (acetate-producers)

- H2O + 1 Hydroxy 2 naphthaldehyde + NAD ⇌ NADH + 1 Hydroxy 2 naphthoate + 2 H plus in the cytosol_0. rxn03921 (EC 1.2.1.-), encoded by PN96_RS02955_CDS_1 or PN96_RS03220_CDS_1 or PN96_RS03220 or PN96_RS02955.
- o Formylbenzoic acid + H2O + NAD ⇌ NADH + Phthalate + 2 H plus in the cytosol_0. 2 formylbenzoate NAD plus oxidoreductase (EC 1.2.1.78), encoded by PN96_RS03220_CDS_1 or PN96_RS02955_CDS_1 or PN96_RS02955 or PN96_RS03220.
Subsystem: Polycyclic aromatic hydrocarbon degradation

- gamma_Coniceine + NADPH ⇌ NADP + Coniine in the cytosol_0. rxn12153 (EC 1.5.1.-), encoded by PN96_RS16395_CDS_1.
Subsystem: gamma-coniciene and coniine biosynthesis

- 7alpha 12alpha Dihydroxy 3 oxochol 4 enoate ⇌ H2O + 12alpha Hydroxy 3 oxochola 4 6 dienoate in the cytosol_0. 7alpha,12alpha-dihydroxy-3-oxochol-4-enoate hydro-lyase (EC 4.2.1.106), encoded by PN96_RS01105_CDS_1.
Subsystem: bile acid 7alpha-dehydroxylation

- 3 H plus + 3 Malonyl_CoA + Isovaleryl_CoA ⇌ 4 CoA + 3 CO2 + 3 Methyl 1 2 4 6 trihydroxyphenylbutan 1 one in the cytosol_0. Isovaleryl-CoA:malonyl-CoA acyltransferase (EC 2.3.1.156), encoded by PN96_RS21760_CDS_1 or PN96_RS19310_CDS_1.
Subsystem: lupulone and humulone biosynthesis

- 3 Chloro cis cis muconate ⇌ 4 Carboxymethylenebut 2 en 4 olide + Cl in the cytosol_0. rxn06910 (EC 5.5.1.7), encoded by PN96_RS13745_CDS_1.
Subsystem: 4-chlorocatechol degradation

- Farnesyldiphosphate + Isopentenyldiphosphate → PPi + H plus + trans trans cis Geranylgeranyl diphosphate in the cytosol_0. Farnesyl diphosphate Isopentenyl diphosphate farnesyl cistransferase (EC 2.5.1.-), encoded by PN96_RS02320.
Subsystem: rubber biosynthesis

- L_Valine + L 2 Aminoadipate + H2O + 3 ATP + L_Cysteine ⇌ 3 PPi + 3 AMP + ACV + 6 H plus in the cytosol_0. L 2 aminohexanedioate L cysteine L valine ligase AMP forming valine inverting (EC 6.3.2.26), encoded by PN96_RS00875_CDS_1.
- H2O + Penam ⇌ Penicilloic_acid + H plus in the cytosol_0. Penicillin hydrolase (EC 3.5.2.6), encoded by PN96_RS23145.
Subsystem: Penicillin and cephalosporin biosynthesis

- DMAPP + Leachianone_G ⇌ PPi + H plus + Sophoraflavanone_G in the cytosol_0. dimethylallyl-diphosphate:leachianone-G 2''-dimethylallyltransferase (EC 2.5.1.71), encoded by PN96_RS14745.
- DMAPP + Naringenin ⇌ PPi + H plus + Flavaprenin in the cytosol_0. dimethylallyl-diphosphate:naringenin 8-dimethylallyltransferase (EC 2.5.1.70), encoded by PN96_RS12205_CDS_1 or PN96_RS12205.
Subsystem: sophoraflavanone G biosynthesis

- S_Hydroxymethylglutathione + NADP ⇌ H plus + NADPH + S_Formylglutathione in the cytosol_0. S-(hydroxymethyl)glutathione:NADP+ oxidoreductase (EC 1.1.1.284), encoded by PN96_RS16730 or PN96_RS22015.
Subsystem: formaldehyde oxidation II (glutathione-dependent)

- Oxalyl_CoA + L 2 3 Diaminopropionate ⇌ CoA + H plus + N3 Oxalyl L 2 3 diaminopropanoate in the cytosol_0. Oxalyl-CoA:L-2,3-diaminopropanoate N3-oxalyltransferase (EC 2.3.1.58), encoded by PN96_RS09390_CDS_1.
Subsystem: N-3-oxalyl-L-2,3-diaminopropanoate biosynthesis

- 6 Phospho D gluconate + NAD ⇌ NADH + CO2 + D Ribulose5 phosphate in the cytosol_0. rxn11040 (EC 1.1.1.343, 1.1.1.44), encoded by PN96_RS05370 or PN96_RS21960.
Subsystem: heterolactic fermentation

- N Methylethanolamine phosphate + CTP ⇌ PPi + CDP N methylethanolamine in the cytosol_0. CTP:N-methylethanolamine-phosphate cytidylyltransferase (EC 2.7.7.57), encoded by PN96_RS01115_CDS_1 or PN96_RS01115.
Subsystem: superpathway of phospholipid biosynthesis II (plants)

- 4 H plus [extracellular_0] + ADP [cytosol_0] + Phosphate [cytosol_0] ⇌ 3 H plus [cytosol_0] + H2O [cytosol_0] + ATP [cytosol_0]. F1 ATPase (EC 3.6.3.14, 7.1.2.2), encoded by (PN96_RS22630 or PN96_RS13565) and (PN96_RS22605 or PN96_RS13595) and (PN96_RS22610 or PN96_RS13590) and unknown genes and PN96_RS13585 and unknown gene and (PN96_RS22640 or PN96_RS13600) and PN96_RS13605.
Subsystem: ATP biosynthesis

- S Adenosyl L methionine + UroporphyrinogenIII ⇌ S Adenosyl homocysteine + H plus + Precorrin_1 in the cytosol_0. S-adenosyl-L-methionine:uroporphyrinogen-III C-methyltransferase (EC 2.1.1.107), encoded by PN96_RS19430 or PN96_RS11995 or PN96_RS20610.
- S Adenosyl L methionine + Precorrin_1 ⇌ S Adenosyl homocysteine + Precorrin_2 in the cytosol_0. S-adenosyl-L-methionine:precorrin-1 C-methyltransferase (EC 2.1.1.107), encoded by PN96_RS11995 or PN96_RS19430 or PN96_RS20610.
Subsystem: adenosylcobalamin biosynthesis II (aerobic)

- Ubiquinone_8 + D_Lactate → Ubiquinol_8 + Pyruvate in the cytosol_0. D-lactate dehydrogenase (EC 1.1.-.-, 1.1.2.4, 1.1.5.-), encoded by PN96_RS20515_CDS_1 or PN96_RS17000 or PN96_RS20515.
Subsystem: superpathway of methylglyoxal degradation

- NADH + H plus + Ubiquinone_8 → Ubiquinol_8 + NAD in the cytosol_0. dihydronicotinamide adenine dinucleotide coenzyme Q reductase (EC 1.6.5.2, 1.6.5.3, 1.6.5.9), encoded by PN96_RS08665 or PN96_RS21870_CDS_1.
- Ubiquinone_8 + Succinate ⇌ Ubiquinol_8 + Fumarate in the cytosol_0. fumarate reductase complex ie FRD involved in anaerobic respiration repressed in aerobic respiration (EC 1.3.5.1, 1.3.99.1), encoded by (PN96_RS09405_CDS_1 or PN96_RS14585 or PN96_RS09405) or unknown genes and (PN96_RS14570 or PN96_RS14570_CDS_1) and PN96_RS09415 and PN96_RS14575 and PN96_RS09410) or ((PN96_RS14585 or PN96_RS09405_CDS_1 or PN96_RS09405) and (PN96_RS09400 or PN96_RS14580)).
Subsystem: aerobic respiration I (cytochrome c)

- H2O + 3_Ketolactose ⇌ beta D Glucose + 3 Keto beta D galactose in the cytosol_0. 3-Ketolactose galactohydrolase (EC 3.2.1.23), encoded by PN96_RS16165.
Subsystem: lactose degradation II

- ACTN + CoA + NAD ⇌ NADH + H plus + Acetyl_CoA + Acetaldehyde in the cytosol_0. acetyl CoA acetoin O acetyltransferase (EC 2.3.1.190), encoded by unknown genes and PN96_RS22095.
Subsystem: acetoin degradation

- Geranylgeranyl_diphosphate + Isopentenyldiphosphate → PPi + H plus + pendp in the cytosol_0. geranylgeranyl diphosphate isopentenyl diphosphate transtransferase (EC 2.5.1.81), encoded by PN96_RS11845_CDS_1 or PN96_RS11845.
Subsystem: ophiobolin F biosynthesis

- Undecaprenylphosphate + UDP N acetylglucosamine ⇌ Undecaprenyl diphospho N acetyl glucosamine + UMP in the cytosol_0. UDP N acetyl D glucosamine undecaprenyl phosphate N acetyl D glucosamine phosphotransferase (EC 2.7.8.33), encoded by PN96_RS12495.
Subsystem: enterobacterial common antigen biosynthesis

- 2_Hydroxyglutarate + CoA + H plus ⇌ H2O + Glyoxalate + Propionyl_CoA in the cytosol_0. propanoyl CoA glyoxylate C propanoyltransferase thioester hydrolysing 2 carboxyethyl forming (EC 2.3.3.11), encoded by PN96_RS22355_CDS_1 or PN96_RS22355.
Subsystem: C5-Branched dibasic acid metabolism

- NADH + H plus + Chloral_hydrate ⇌ H2O + Trichloroethanol + NAD in the cytosol_0. Trichloroethanol:NAD+ oxidoreductase (EC 1.1.1.1), encoded by PN96_RS04800 or PN96_RS04850_CDS_1 or PN96_RS22700 or PN96_RS04850 or PN96_RS22450 or PN96_RS17945_CDS_1 or PN96_RS07500_CDS_1 or PN96_RS22700_CDS_1 or PN96_RS03235 or PN96_RS22825.
Subsystem: Metabolism of xenobiotics by cytochrome P450

- Acetoacetate + CoM + NADP ⇌ 2 Oxopropyl CoM + CO2 + NADPH in the cytosol_0. 2 mercaptoethanesulfonate acetoacetate NADP plus oxidoreductase decarboxylating (EC 1.8.1.5), encoded by PN96_RS07425_CDS_1 or PN96_RS22065_CDS_1.
Subsystem: propene degradation

- CMP N acetylneuraminate + GM3 ⇌ GD3 + H plus + CMP in the cytosol_0. CMP N acetylneuraminate alpha N acetylneuraminyl 2 3 beta D galactoside alpha 2 8 N acetylneuraminyltransferase (EC 2.4.99.8), encoded by PN96_RS10215 or PN96_RS10215_CDS_1.
- GM1 + H2O ⇌ Galactose + GM2 in the cytosol_0. D Galactosyl N acetyl D galactosaminyl N acetylneuraminyl D galactosyl D glucosylceramide galactohydrolase (EC 3.2.1.23), encoded by PN96_RS16165.
Subsystem: Glycosphingolipid biosynthesis - ganglio series

- Pyrazole + O Acetyl L serine ⇌ H plus + beta Pyrazol 1 ylalanine + Acetate in the cytosol_0. O3-acetyl-L-serine:pyrazole 1-(2-amino-2-carboxyethyl)transferase (EC 2.5.1.51), encoded by PN96_RS09830_CDS_1.
Subsystem: beta-pyrazole-1-ylalanine biosynthesis

- S Methyl L methionine + Homocysteine ⇌ H plus + 2 L_Methionine in the cytosol_0. S methylmethionine homocysteine transmethylase (EC 2.1.1.10), encoded by PN96_RS21650 or PN96_RS06555.
Subsystem: L-methionine salvage from L-homocysteine

- NADH + H plus + 2E Hexenoyl CoA → Hexanoyl_CoA + NAD in the cytosol_0. trans 2 hexenoyl CoA reductase NAD plus (EC 1.3.1.44), encoded by PN96_RS07520.
Subsystem: pyruvate fermentation to hexanol (engineered)

- CoA + ocdca + ATP → PPi + AMP + H plus + strcoa in the cytosol_0. acyl coenzyme A ligase (EC 6.2.1.3), encoded by PN96_RS05270 or PN96_RS19165 or PN96_RS21380 or PN96_RS01825 or PN96_RS09285 or PN96_RS03940 or PN96_RS05270_CDS_1 or PN96_RS11725.
- CoA + Myristic_acid + ATP → PPi + AMP + H plus + Myristoyl_CoA in the cytosol_0. acyl coenzyme A ligase (EC 6.2.1.3), encoded by PN96_RS05270_CDS_1 or PN96_RS11725 or PN96_RS03940 or PN96_RS09285 or PN96_RS01825 or PN96_RS21380 or PN96_RS05270 or PN96_RS19165.
Subsystem: long-chain fatty acid activation

- Mandelonitrile + Vicianose ⇌ H2O + R_Vicianin in the cytosol_0. rxn02604 (EC 3.2.1.119), encoded by PN96_RS17760_CDS_1.
Subsystem: vicianin bioactivation

- H plus + N2 Acetyl L aminoadipyl delta phosphate + NADPH → N2 Acetyl L aminoadipate semialdehyde + NADP + Phosphate in the cytosol_0. rxn04658 (EC 1.2.1.-), encoded by PN96_RS02955_CDS_1 or PN96_RS03220_CDS_1 or PN96_RS03220 or PN96_RS02955.
Subsystem: L-lysine biosynthesis V

- FADH2 + Methacrylyl_CoA → H plus + FAD + Isobutyryl_CoA in the cytosol_0. isobutyryl CoA dehydrogenase (EC 1.3.8.-), encoded by PN96_RS21750 or PN96_RS19320.
Subsystem: L-valine degradation I

- Farnesyldiphosphate ⇌ PPi + H plus + alpha_Farnesene in the cytosol_0. 2E 6E farnesyl diphosphate lyase 3E 6E alpha farnesene forming (EC 4.2.3.46), encoded by PN96_RS02880 or PN96_RS02880_CDS_1.
Subsystem: Sesquiterpenoid and triterpenoid biosynthesis

- CoA + 2_Oxoglutarate + NAD ⇌ NADH + CO2 + Succinyl_CoA in the cytosol_0. 2 Oxoglutarate dehydrogenase complex (EC 1.2.1.M9, 1.2.4.2, 1.8.1.4), encoded by (PN96_RS09395 or PN96_RS09395_CDS_1) or PN96_RS09390.
Subsystem: superpathway of cytosolic glycolysis (plants), pyruvate dehydrogenase and TCA cycle

- Ubiquinone_8 + S_Dihydroorotate → Ubiquinol_8 + Orotate in the cytosol_0. S dihydroorotate quinone oxidoreductase (EC 1.3.3.1, 1.3.5.2), encoded by PN96_RS05685 or PN96_RS14645_CDS_1 or PN96_RS06240_CDS_1.
Subsystem: superpathway of histidine, purine, and pyrimidine biosynthesis

- Sedoheptulose7_phosphate + ATP ⇌ Sedoheptulose 1 7 bisphosphate + H plus + ADP in the cytosol_0. ATP:Sedoheptulose 7-phosphate 1-phosphotransferase (EC 2.7.1.11), encoded by PN96_RS14510_CDS_1 or PN96_RS14510.
Subsystem: sedoheptulose bisphosphate bypass

- dTDP 4 amino 4 6 dideoxy D glucose ⇌ NH3 + dTDP 3 oxo 4 6 dideoxy D glucose in the cytosol_0. dTDP-4-amino-4,6-dideoxy-D-glucose ammonia-lyase(dTDP-3-oxo-4,6-dideoxy-D-glucose-forming) (EC 4.3.1.-), encoded by PN96_RS16075_CDS_1 or PN96_RS18645 or PN96_RS18645_CDS_1 or PN96_RS16075.
Subsystem: Polyketide sugar unit biosynthesis

- Mercaptopyruvate + HCN ⇌ H plus + Pyruvate + Thiocyanate in the cytosol_0. 3-mercaptopyruvate:cyanide sulfurtransferase (EC 2.8.1.2), encoded by PN96_RS08015.
Subsystem: L-cysteine degradation III

- Formate + ATP + GAR → H plus + N Formyl GAR + ADP + Phosphate in the cytosol_0. glycinamide ribonucleotide transformylase (EC 2.1.2.-), encoded by PN96_RS07210.
Subsystem: superpathway of purine nucleotides de novo biosynthesis II

- D glucose 6 phosphate + NADP ⇌ H plus + 6 phospho D glucono 1 5 lactone + NADPH in the cytosol_0. D glucose 6 phosphate NADP plus 1 oxidoreductase (EC 1.1.1.363, 1.1.1.49), encoded by (PN96_RS05360 or PN96_RS21965) or (PN96_RS05360_CDS_1 or PN96_RS21965_CDS_1).
Subsystem: pentose phosphate pathway (oxidative branch) I

- Geranyldiphosphate + H2O ⇌ PPi + Linalool + H plus in the cytosol_0. geranyl-diphosphate diphosphate-lyase [(3R)-linalool-forming] (EC 4.2.3.26), encoded by PN96_RS04840_CDS_1 or PN96_RS20085 or PN96_RS20010_CDS_1 or PN96_RS04840 or PN96_RS20010.
Subsystem: Monoterpenoid biosynthesis

- CoA + Propionate + ATP ⇌ PPi + AMP + H plus + Propionyl_CoA in the cytosol_0. Propanoate:CoA ligase (AMP-forming) (EC 6.2.1.1, 6.2.1.17), encoded by PN96_RS05445.
Subsystem: beta-alanine biosynthesis II

- 3 S Adenosyl L methionine ⇌ 3 5_Methylthioadenosine + 4 H plus + Nicotianamine in the cytosol_0. S adenosyl L methionine S adenosyl L methionine 3 amino 3 carboxypropyltransferase (EC 2.5.1.43), encoded by PN96_RS08935_CDS_1 or PN96_RS09630.
Subsystem: 2'-deoxymugineic acid phytosiderophore biosynthesis